universe_bacteria (cdanielmachado/carveme): Pentose and glucuronate interconversions
Organism: an organism or community that the file does not name
7 reactions.
The model file names no subsystems; reactions are grouped by the subsystem or pathway that their identifiers have in BiGG, VMH, KEGG or MetaCyc, so a group may be only a fragment of its pathway.

reaction | equation | compartment | EC | gene rule | PMID
Alpha-N-arabinofuranosidase | Alpha-L-Arabinan (3 subunits) + 2 H2O → 3 L-Arabinose | extracellular space | - | - | -
D-arabinitol transport in via proton symporter | D-Arabitol [extracellular space] + H+ [extracellular space] → D-Arabitol [cytosol] + H+ [cytosol] | several | - | - | -
D-arabitol dehydrogenase | D-Arabitol + NAD+ ⇌ H+ + NADH + D-Xylulose | cytosol | 1.1.1.11 | - | -
Arabinose reductase | L-Arabinose + H+ + NADPH → L Arabinitol + NADP+ | cytosol | 1.1.1.2, 1.1.1.21 | - | -
Ribitol transport in via proton symporter | H+ [extracellular space] + Ribitol [extracellular space] → H+ [cytosol] + Ribitol [cytosol] | several | - | - | -
Ribitol dehydrogenase | NAD+ + Ribitol ⇌ H+ + NADH + D-Ribulose | cytosol | 1.1.1.56 | - | -
D-ribulokinase (D-ribulose) | ATP + D-Ribulose → ADP + H+ + D-Ribulose 5-phosphate | cytosol | 2.7.1.16, 2.7.1.47 | - | -